# Biosynthesis of nucleotide sugars - Campylobacter hominis
KEGG pathway cha01250
Organism: Campylobacter hominis (Prokaryotes > Bacteria > Campylobacterota > Campylobacter)
Genes are placed on KEGG's reference pathway by orthology. The organism may not use every step.
Class: Pathway map

[UDP-MurNAc biosynthesis, Fru-6P => UDP-MurNAc (module M00995, complete in this genome)]
(1) D-Fructose 6-phosphate => D-Glucosamine 6-phosphate. L-Glutamine + D-Fructose 6-phosphate <=> L-Glutamate + D-Glucosamine 6-phosphate (R00768, EC 2.6.1.16). Catalysed by glutamine---fructose-6-phosphate transaminase (isomerizing): glmS (CHAB381_0830).
(2) D-Glucosamine 6-phosphate => alpha-D-Glucosamine 1-phosphate. alpha-D-Glucosamine 1-phosphate <=> D-Glucosamine 6-phosphate (R02060, EC 5.4.2.10). Catalysed by phosphoglucosamine mutase: glmM (CHAB381_1789).
(3) alpha-D-Glucosamine 1-phosphate => N-Acetyl-alpha-D-glucosamine 1-phosphate. Acetyl-CoA + alpha-D-Glucosamine 1-phosphate <=> CoA + N-Acetyl-alpha-D-glucosamine 1-phosphate (R05332, EC 2.3.1.157). Catalysed by bifunctional UDP-N-acetylglucosamine pyrophosphorylase / glucosamine-1-phosphate N-acetyltransferase: glmU (CHAB381_0968).
(4) N-Acetyl-alpha-D-glucosamine 1-phosphate => UDP-N-acetyl-alpha-D-glucosamine. UTP + N-Acetyl-alpha-D-glucosamine 1-phosphate <=> Diphosphate + UDP-N-acetyl-alpha-D-glucosamine (R00416, EC 2.7.7.23). Catalysed by bifunctional UDP-N-acetylglucosamine pyrophosphorylase / glucosamine-1-phosphate N-acetyltransferase: glmU.
(5) UDP-N-acetyl-alpha-D-glucosamine => UDP-N-acetyl-3-(1-carboxyvinyl)-D-glucosamine. Phosphoenolpyruvate + UDP-N-acetyl-alpha-D-glucosamine <=> UDP-N-acetyl-3-(1-carboxyvinyl)-D-glucosamine + Orthophosphate (R00660, EC 2.5.1.7). Catalysed by UDP-N-acetylglucosamine 1-carboxyvinyltransferase: murA (CHAB381_0919).
(6) UDP-N-acetyl-3-(1-carboxyvinyl)-D-glucosamine => UDP-N-acetylmuramate. UDP-N-acetylmuramate + NAD+ <=> UDP-N-acetyl-3-(1-carboxyvinyl)-D-glucosamine + NADH + H+ (R03191, EC 1.3.1.98). Catalysed by UDP-N-acetylmuramate dehydrogenase: murB (CHAB381_0339). Alternatively: UDP-N-acetylmuramate + NADP+ <=> UDP-N-acetyl-3-(1-carboxyvinyl)-D-glucosamine + NADPH + H+ (R03192, EC 1.3.1.98). Catalysed by UDP-N-acetylmuramate dehydrogenase: murB.

[CMP-KDO biosynthesis, ribulose-5P => CMP-KDO (module M00063, complete in this genome)]
(1) D-Ribulose 5-phosphate => D-Arabinose 5-phosphate. D-Arabinose 5-phosphate <=> D-Ribulose 5-phosphate (R01530, EC 5.3.1.13). Catalysed by arabinose-5-phosphate isomerase: kpsF (CHAB381_1749).
(2) D-Arabinose 5-phosphate => 3-Deoxy-D-manno-octulosonate 8-phosphate. 3-Deoxy-D-manno-octulosonate 8-phosphate + Orthophosphate <=> Phosphoenolpyruvate + D-Arabinose 5-phosphate + H2O (R03254, EC 2.5.1.55). Catalysed by 2-dehydro-3-deoxyphosphooctonate aldolase (KDO 8-P synthase): kdsA (CHAB381_0055).
(3) 3-Deoxy-D-manno-octulosonate 8-phosphate => 3-Deoxy-D-manno-octulosonate. 3-Deoxy-D-manno-octulosonate 8-phosphate + H2O <=> 3-Deoxy-D-manno-octulosonate + Orthophosphate (R03350, EC 3.1.3.45). Catalysed by 3-deoxy-D-manno-octulosonate 8-phosphate phosphatase (KDO 8-P phosphatase): CHAB381_0303.
(4) 3-Deoxy-D-manno-octulosonate => CMP-3-deoxy-D-manno-octulosonate. CTP + 3-Deoxy-D-manno-octulosonate <=> Diphosphate + CMP-3-deoxy-D-manno-octulosonate (R03351, EC 2.7.7.38). Catalysed by 3-deoxy-manno-octulosonate cytidylyltransferase (CMP-KDO synthetase): kdsB (CHAB381_1019).

[UDP-BacNAc4NAc biosynthesis, UDP-GlcNAc => UDP-BacNAc4NAc (module M01010, complete in this genome)]
(1) UDP-N-acetyl-alpha-D-glucosamine => UDP-2-acetamido-4-dehydro-2,6-dideoxyglucose. UDP-N-acetyl-alpha-D-glucosamine <=> UDP-2-acetamido-4-dehydro-2,6-dideoxyglucose + H2O (R10266, EC 4.2.1.135). Catalysed by UDP-N-acetylglucosamine 4,6-dehydratase: CHAB381_0760, CHAB381_0949.
(2) UDP-2-acetamido-4-dehydro-2,6-dideoxyglucose => UDP-2-acetamido-4-amino-2,4,6-trideoxy-alpha-D-glucose. UDP-2-acetamido-4-amino-2,4,6-trideoxy-alpha-D-glucose + 2-Oxoglutarate <=> UDP-2-acetamido-4-dehydro-2,6-dideoxyglucose + L-Glutamate (R04529, EC 2.6.1.34). Catalysed by UDP-N-acetylbacillosamine transaminase: CHAB381_0950.
(3) UDP-2-acetamido-4-amino-2,4,6-trideoxy-alpha-D-glucose => UDP-N,N'-diacetylbacillosamine. UDP-2-acetamido-4-amino-2,4,6-trideoxy-alpha-D-glucose + Acetyl-CoA <=> UDP-N,N'-diacetylbacillosamine + CoA (R10099, EC 2.3.1.203). Catalysed by UDP-N-acetylbacillosamine N-acetyltransferase: CHAB381_0951.

[UDP-ManNAcA biosynthesis, UDP-GlcNAc => UDP-ManNAcA (module M01014, complete in this genome)]
(1) UDP-N-acetyl-alpha-D-glucosamine <=> UDP-N-acetyl-D-mannosamine (R00420, EC 5.1.3.14). Catalysed by UDP-N-acetylglucosamine 2-epimerase (non-hydrolysing): CHAB381_1479.
(2) UDP-N-acetyl-D-mannosamine => UDP-N-acetyl-D-mannosaminouronate. UDP-N-acetyl-D-mannosamine + 2 NAD+ + H2O <=> UDP-N-acetyl-D-mannosaminouronate + 2 NADH + 2 H+ (R03317, EC 1.1.1.336). Catalysed by UDP-N-acetyl-D-mannosaminuronic acid dehydrogenase: CHAB381_1478.

[UDP-Glc biosynthesis, Glc => UDP-Glc (module M00549, partly present)]
(1) alpha-D-Glucose => alpha-D-Glucose 6-phosphate. Reaction R01786 or R02189. No gene is listed for this step.
(2) alpha-D-Glucose 6-phosphate => D-Glucose 1-phosphate. D-Glucose 1-phosphate <=> alpha-D-Glucose 6-phosphate (R00959, EC 5.4.2.2). Catalysed by phosphomannomutase / phosphoglucomutase: CHAB381_0418.
(3) D-Glucose 1-phosphate => UDP-glucose. UTP + D-Glucose 1-phosphate <=> Diphosphate + UDP-glucose (R00289, EC 2.7.7.9). Catalysed by UTP--glucose-1-phosphate uridylyltransferase: galU (CHAB381_0523).

[UDP-GalNAcA biosynthesis, UDP-GlcNAc => UDP-GalNAcA (module M01036, partly present)]
(1) UDP-N-acetyl-alpha-D-glucosamine => UDP-N-acetyl-2-amino-2-deoxy-D-glucuronate. UDP-N-acetyl-alpha-D-glucosamine + 2 NAD+ + H2O <=> UDP-N-acetyl-2-amino-2-deoxy-D-glucuronate + 2 NADH + 2 H+ (R00421, EC 1.1.1.136). Catalysed by UDP-N-acetyl-D-glucosamine/UDP-N-acetyl-D-galactosamine dehydrogenase: CHAB381_0666.
(2) UDP-N-acetyl-2-amino-2-deoxy-D-glucuronate <=> UDP-N-acetyl-D-galactosaminuronic acid. Reaction R08706. No gene is listed for this step.
(3) From the substrate of step 1: UDP-N-acetyl-alpha-D-glucosamine <=> UDP-N-acetyl-D-galactosamine. Reaction R00418. No gene is listed for this step.
(4) UDP-N-acetyl-D-galactosamine => UDP-N-acetyl-D-galactosaminuronic acid. UDP-N-acetyl-D-galactosamine + 2 NAD+ + H2O <=> UDP-N-acetyl-D-galactosaminuronic acid + 2 NADH + 2 H+ (R06894, EC 1.1.1.-). Catalysed by UDP-N-acetyl-D-glucosamine/UDP-N-acetyl-D-galactosamine dehydrogenase: CHAB381_0666.

[Further reactions]
  D-Mannose 6-phosphate <=> D-Mannose 1-phosphate (R01818, EC 5.4.2.8). Catalysed by phosphomannomutase / phosphoglucomutase: CHAB381_0418.
  UDP-glucose <=> UDP-alpha-D-galactose (R00291, EC 5.1.3.2). Catalysed by UDP-glucose 4-epimerase: galE (CHAB381_0783).
  alpha-D-Glucose 6-phosphate <=> D-Fructose 6-phosphate (R13199, EC 5.3.1.9). Catalysed by glucose-6-phosphate isomerase: pgi (CHAB381_0522).

[Modules complete in this genome]
  CMP-KDO biosynthesis, ribulose-5P => CMP-KDO (M00063)
  UDP-GlcNAc biosynthesis, prokaryotes, Fru-6P => UDP-GlcNAc (M00909)
  UDP-MurNAc biosynthesis, Fru-6P => UDP-MurNAc (M00995)
  UDP-BacNAc4NAc biosynthesis, UDP-GlcNAc => UDP-BacNAc4NAc (M01010)
  UDP-ManNAcA biosynthesis, UDP-GlcNAc => UDP-ManNAcA (M01014)
